beta-Alanine metabolism in an organism or community that the file does not name
Subsystem of BC01_53 (blhansen/GEM_method_review), a genome-scale metabolic model of an organism or community that the file does not name. It holds 6 reactions and 15 genes.
The model file names no subsystems; reactions are grouped by the subsystem or pathway that their identifiers have in BiGG, VMH, KEGG or MetaCyc, so a group may be only a fragment of its pathway.

- 2-oxoglutarate(2-) + beta-alanine <=> L-glutamate(1-) + 3-oxopropanoate in the mitochondrion. 3-Aminopropanoate:2-oxoglutarate aminotransferase (m) (EC 2.6.1.19, 2.6.1.55), encoded by HGNC:23.
- H2O + acryloyl-CoA(4-) => 3-hydroxypropanoyl-CoA(4-) in the mitochondrion. Propenoyl-CoA hydrolase (m) (EC 4.2.1.116, 4.2.1.17), encoded by HGNC:3151 or HGNC:3247 or (HGNC:4801 and HGNC:4803) or HGNC:890.
- 3-hydroxypropanoyl-CoA(4-) + H2O => 3-hydroxypropionate + coenzyme A(4-) + H+ in the mitochondrion. 3-hydroxyisobutyryl-CoA hydrolase beta-Alanine metabolism / Propanoate metabolism EC:3.1.2.4, encoded by HGNC:4908.
- H2O + dioxygen + spermidine(3+) => trimethylenediaminium + 4-ammoniobutanal + hydrogen peroxide in the cytoplasm. Spermidine:(acceptor) oxidoreductase, no gene assigned.
- trimethylenediaminium + H2O + dioxygen => 3-aminopropanal + hydrogen peroxide + ammonium in the cytoplasm. 1,3-Diaminopropane:oxygen oxidoreductase (deaminating), encoded by HGNC:549 or HGNC:550 or HGNC:80.
- 3-aminopropanal + H2O + NAD(1-) => beta-alanine + 2 H+ + NADH(2-) in the cytoplasm. beta-Aminopropion aldehyde:NAD+ oxidoreductase, encoded by HGNC:15472 or HGNC:402 or HGNC:403 or HGNC:412 or HGNC:877.